One subsystem of 1496.17319.PATRIC.KEGGprot.bhi (csbl/cdifficile_diet_interactions), a genome-scale metabolic model of an organism or community that the file does not name: 13 reactions and 21 genes.
The model file names no subsystems; reactions are grouped by the subsystem or pathway that their identifiers have in BiGG, VMH, KEGG or MetaCyc, so a group may be only a fragment of its pathway.
The model names genes by KEGG entries, such as cdc:CD196_1419. These are probably homologs, not this organism's own genes.

reaction | equation | compartment | EC | gene rule | PMID
Phosphoribosyladenosine Triphosphate:Pyrophosphate Phosphoribosyltransferase | PRPP + ATP → Phosphoribosyl-ATP + PPi + H+ | cytosol | 2.4.2.17 | cdc:CD196_1419 or cdf:CD630_15480 | -
Phosphoribosyl-Atp Pyrophosphatase | H2O + Phosphoribosyl-ATP → Phosphoribosyl-AMP + PPi + 2 H+ | cytosol | 3.6.1.31 | cdf:CD630_15540 | -
1-(5-phospho-D-ribosyl)-AMP 1,6-hydrolase | H2O + Phosphoribosyl-AMP ⇌ phosphoribosylformiminoaicar-phosphate | cytosol | 3.5.4.19 | cdf:CD630_15540 | -
1-(5-Phosphoribosyl)-5-[(5-Phosphoribosylamino)Methylideneamino]Imidazole-4-Carboxamide Ketol-Isomerase | phosphoribosylformiminoaicar-phosphate ⇌ phosphoribulosylformimino-AICAR-phosphate | cytosol | 5.3.1.16 | cdf:CD630_15520 | -
GLUTAMIDOTRANS-RXN | phosphoribulosylformimino-AICAR-phosphate + L-Glutamine → D-erythro-imidazol-glycerol-phosphate + L-Glutamate + H+ + AICAR | cytosol | 2.4.2.-, 4.1.3.-, 4.3.2.10 | cdf:CD630_15530 or cdf:CD630_15510 | -
5-Amino-2-oxopentanoate:2-oxoglutarate aminotransferase | imidazole acetol-phosphate + L-Glutamate ⇌ 2-Oxoglutarate + L-histidinol-phosphate | cytosol | 2.6.1.9 | tep:TepRe1_2041 or cdf:CD630_15490 or cdf:CD630_22000 | -
HISTIDPHOS-RXN | L-histidinol-phosphate + H2O → L-Histidinol + Phosphate | cytosol | 3.1.3.15 | pste:PSTEL_21570 or cdc:CD196_0683 or cdf:CD630_21910 or ert:EUR_24750 or meku:HUW50_06775 or cdf:CD630_10690 | -
Histidinol dehydrogenase | NAD + L-Histidinol ⇌ NADH + H+ + L-Histidinal | cytosol | 1.1.1.23 | cdf:CD630_15820 | -
Histidinal dehydrogenase | L-Histidinal + H2O + NAD ⇌ L-Histidine + NADH + 2 H+ | cytosol | 1.1.1.23 | cdf:CD630_15820 | -
5-Formiminotetrahydrofolate:L-glutamate N-formiminotransferase | 5-Formiminotetrahydrofolate + L-Glutamate ⇌ N-Formimino-L-glutamate + Tetrahydrofolate | cytosol | 2.1.2.5 | bbau:AEM51_01765 | -
D-erythro-1-(Imidazol-4-yl)glycerol 3-phosphate hydro-lyase | D-erythro-imidazol-glycerol-phosphate → H2O + imidazole acetol-phosphate | cytosol | 4.2.1.19 | cdf:CD630_15500 | -
4-imidazolone-5-propanoate amidohydrolase | 4-Imidazolone-5-propanoate + H2O → N-Formimino-L-glutamate | cytosol | 3.5.2.7 | abi:Aboo_1291 or tpk:JO40_03860 | -
Imidazole acetaldehyde:NAD+ oxidoreductase | Imidazole acetaldehyde + H2O + NAD ⇌ 4-Imidazoleacetate + NADH + 2 H+ | cytosol | 1.2.1.3 | cdf:CD630_22060 | -

Subsystem: Histidine metabolism